1262847.0 (lanl/friendlyNets): Streptomycin biosynthesis
Organism: Clostridium sp. CAG:921
4 reactions and 4 genes.
The model file names no subsystems; reactions are grouped by the subsystem or pathway that their identifiers have in BiGG, VMH, KEGG or MetaCyc, so a group may be only a fragment of its pathway.

reaction | equation | compartment | EC | gene rule | PMID
rxn01675_c0: dTTP:alpha-D-glucose-1-phosphate thymidylyltransferase | Glucose-1-phosphate + TTP → PPi + dTDPglucose | cytosol | 2.7.7.24 | CCY70897.1 | -
rxn01997_c0: dTDPglucose 4,6-hydro-lyase | dTDPglucose → H2O + dTDP-4-oxo-6-deoxy-D-glucose | cytosol | 4.2.1.46 | CCY71437.1 | -
rxn02000_c0: dTDP-4-dehydro-6-deoxy-D-glucose 3,5-epimerase | dTDP-4-oxo-6-deoxy-D-glucose ⇌ dTDP-4-oxo-L-rhamnose | cytosol | 5.1.3.13 | CCY71435.1 | -
rxn02003_c0: dTDP-6-deoxy-L-mannose:NADP+ 4-oxidoreductase | dTDP-rhamnose + NADP ⇌ NADPH + H+ + dTDP-4-oxo-L-rhamnose | cytosol | 1.1.1.133 | CCY71561.1 | -